KBase model GCF_000224105.1: Histidine metabolism
Organism: Mycoplasma putrefaciens KS1
4 reactions.
The model file names no subsystems; reactions are grouped by the subsystem or pathway that their identifiers have in BiGG, VMH, KEGG or MetaCyc, so a group may be only a fragment of its pathway.

1. N-carbamyl-L-glutamate amidohydrolase, EC 3.5.1.87
   CO2 + NH3 + L-Glutamate → H2O + 2 H+ + N-Carbamyl-L-glutamate  (cytosol)
   KEGG R00254

2. rxn03329
   H+ + N-Carbamyl-L-glutamate → H2O + Hydantoin-propionate  (cytosol)
   KEGG R04875

3. 4,5-Dihydro-4-oxo-5-imidazolepropanoate hydro-lyase, EC 4.2.1.49
   H+ + 4-Imidazolone-5-propanoate → H2O + Urocanate  (cytosol)
   KEGG R02914

4. L-histidine ammonia-lyase (urocanate-forming), EC 4.3.1.3
   NH3 + Urocanate → L-Histidine  (cytosol)
   KEGG R01168